One subsystem of filtered-Reactions.tbl (DriesClose/Validation-PaRMMoSaHN), a genome-scale metabolic model of an organism or community that the file does not name: 5 reactions and 9 genes.

reaction | equation | compartment | EC | gene rule | PMID
L-Glutamine amidohydrolase | H2O + L-Glutamine => NH3 + L-Glutamate | cytosol | 3.5.1.38, 3.5.1.2 | BCPNCO_03215 and BCPNCO_04960 | -
D-Glutamine amidohydrolase | H2O + D-Glutamine => NH3 + D-Glutamate | cytosol | 3.5.1.38, 3.5.1.2 | BCPNCO_03215 and BCPNCO_04960 | -
L-Aspartate:tRNA(Asp) ligase (AMP-forming) | ATP + L-Aspartate + tRNA(Asp) <=> PPi + H+ + AMP + L-Aspartyl-tRNA(Asp) | cytosol | 6.1.1.23 | BCPNCO_11615 or BCPNCO_15230 or BCPNCO_18195 | -
L-Aspartate:tRNAAsn ligase (AMP-forming) | ATP + L-Aspartate + tRNA(Asn) => PPi + H+ + AMP + Asp-tRNA(Asn) | cytosol | 6.1.1.23 | BCPNCO_11615 or BCPNCO_15230 or BCPNCO_18195 | -
asparaginyl-tRNA synthase (glutamine-hydrolysing) | 2 H2O + ATP + L-Glutamine + Asp-tRNA(Asn) => Phosphate + 2 H+ + ADP + L-Glutamate + L-Asparagine + tRNA(Asn) | cytosol | 6.3.5.6 | (BCPNCO_13695 or BCPNCO_15215) and (BCPNCO_13700 or BCPNCO_15220) | -

Subsystem: L-asparagine biosynthesis III (tRNA-dependent)